One subsystem of B_fragilis_HM_713 (behzadk/ParaGEM), a genome-scale metabolic model of an organism or community that the file does not name: 13 reactions and 11 genes.
The model file names no subsystems; reactions are grouped by the subsystem or pathway that their identifiers have in BiGG, VMH, KEGG or MetaCyc, so a group may be only a fragment of its pathway.

1. Alkaline phosphatase  Dihydroneopterin, EC 3.1.3.1
   2-Amino-4-hydroxy-6-(erythro-1,2,3-trihydroxypropyl)dihydropteridine triphosphate + 3 H2O => Dihydroneopterin + 2 H+ + 3 Phosphate  (cytosol)
   Genes: EIY50903_1

2. Dihydrofolate reductase
   7,8-Dihydrofolate + Nicotinamide adenine dinucleotide phosphate <=> Nicotinamide adenine dinucleotide phosphate - reduced + Folate  (cytosol)
   Genes: EIY47100_1

3. Formimidoyltransferase cyclodeaminase reversible, EC 4.3.1.4
   2 H+ + 5forthf c => 5,10-Methenyltetrahydrofolate + Ammonium  (cytosol)

4. Methenyltetrahydrofolate cyclohydrolase, EC 3.5.4.9
   H2O + 5,10-Methenyltetrahydrofolate <=> 10-Formyltetrahydrofolate + H+  (cytosol)
   Genes: EIY44907_1 or EIY48431_1 or EIY52984_1

5. Methylenetetrahydrofolate dehydrogenase (NADP), EC 1.5.1.5
   5,10-Methylenetetrahydrofolate + Nicotinamide adenine dinucleotide phosphate <=> 5,10-Methenyltetrahydrofolate + Nicotinamide adenine dinucleotide phosphate - reduced  (cytosol)
   Genes: EIY48431_1

6. Tetrahydrofolate aminomethyltransferase, EC 2.1.2.10
   H2O + 5,10-Methenyltetrahydrofolate => 5-Formyltetrahydrofolate + H+  (cytosol)
   Genes: EIY44909_1

7. 5 formethyltetrahydrofolate cyclo ligase, EC 6.3.3.2
   5-Formyltetrahydrofolate + ATP => ADP + 5,10-Methenyltetrahydrofolate + Phosphate  (cytosol)
   Genes: EIY41624_1

8. 5-Formyltetrahydrofolate, EC 2.1.2.5
   5-Formyltetrahydrofolate + L-Glutamate + H+ => 5,6,7,8-Tetrahydrofolate + N-Formyl-L-glutamate  (cytosol)
   Genes: EIY52986_1

9. Formate-tetrahydrofolate ligase, EC 6.3.4.3
   ATP + Formate + 5,6,7,8-Tetrahydrofolate => 10-Formyltetrahydrofolate + ADP + Phosphate  (cytosol)
   Genes: EIY44907_1 or EIY48431_1

10. Formimidoyltransferase cyclodeaminase, EC 4.3.1.4
   L-Glutamate + 5forthf c <=> H+ + 5,6,7,8-Tetrahydrofolate + N-Formimidoyl-L-glutamate  (cytosol)
   Genes: EIY52986_1

11. Glycine Cleavage System, EC 2.1.2.10
   Glycine + Nicotinamide adenine dinucleotide + 5,6,7,8-Tetrahydrofolate => CO2 + 5,10-Methylenetetrahydrofolate + Nicotinamide adenine dinucleotide - reduced + Ammonium  (cytosol)
   Genes: EIY53155_1

12. 5 10 methylenetetrahydrofolatereductase  NADPH, EC 1.5.1.20
   2 H+ + 5,10-Methylenetetrahydrofolate + Nicotinamide adenine dinucleotide phosphate - reduced => 5-Methyltetrahydrofolate + Nicotinamide adenine dinucleotide phosphate  (cytosol)
   Genes: EIY46931_1 or EIY54058_1

13. Glycolaldehyde dehydrogenase, EC 1.2.1.21
   Glycolaldehyde + H2O + Nicotinamide adenine dinucleotide => Glycolate + 2 H+ + Nicotinamide adenine dinucleotide - reduced  (cytosol)

Subsystem: Folate Metabolism